One subsystem of Path2Models BMID000000140912, a genome-scale metabolic model of Dictyoglomus thermophilum (strain ATCC 35947 / DSM 3960 / H-6-12): 6 reactions and 14 genes.
The model assigns no subsystems; reactions are grouped by the KEGG pathway of their KEGG reaction, so a group may be only a fragment of its pathway. Arrows are two-way because the pipeline did not curate directions.

1. Propane-1,3-diol:NAD+ 1-oxidoreductase, EC 1.1.1.1, 1.1.1.202
   H(+) + NADH(2-) + propanal ⇌ propan-1-ol + NAD(+)  (intracellular)
   Genes: DICTH_1895 or MetaCyc_GHF9_470_MONOMER

2. 2-Hydroxybutyrate:NAD+ oxidoreductase, EC 1.1.1.27
   H(+) + NADH(2-) + 2-oxobutanoate ⇌ 2-hydroxybutyrate + NAD(+)  (intracellular)
   Genes: DICTH_0539

3. glycerone-phosphate phosphate-lyase (methylglyoxal-forming), EC 4.2.3.3
   methylglyoxal + phosphate ⇌ glycerone phosphate  (intracellular)
   Genes: DICTH_0708 or MetaCyc_GHF9_701_MONOMER

4. Acetyl-CoA:carbon-dioxide ligase (ADP-forming), EC 6.4.1.2
   H(+) + malonyl-CoA(5-) + ADP + phosphate ⇌ acetyl-CoA(4-) + ATP + bicarbonate  (intracellular)
   Genes: DICTH_0896 or DICTH_0897 or DICTH_1281 or DICTH_1282

5. ATP:propanoate phosphotransferase, EC 2.7.2.1, 2.7.2.15
   ATP + propionate ⇌ propanoyl phosphate + ADP  (intracellular)
   Genes: DICTH_0789

6. 2-oxobutanoate:ferredoxin 2-oxidoreductase (CoA-propanoylating), EC 1.2.7.1, 1.2.7.2
   2 H(+) + CO(2) + 2 reduced ferredoxin + propionyl-CoA(4-) ⇌ CoA + 2-oxobutanoate + 2 oxidized ferredoxin  (intracellular)
   Genes: DICTH_1983 or DICTH_1984 or DICTH_1985 or DICTH_1986

Genes: DICTH_1895, MetaCyc_GHF9_470_MONOMER, DICTH_0708, MetaCyc_GHF9_701_MONOMER, DICTH_0896, DICTH_0897, DICTH_1281, DICTH_1282, DICTH_0789, DICTH_1983, DICTH_1984, DICTH_1985, DICTH_1986, DICTH_0539

Subsystem: Propanoate metabolism